One subsystem of Bacteroides fragilis YCH46 (ModelSEED/ProjectNotebooks), a genome-scale metabolic model of Bacteroides fragilis YCH46: 31 reactions and 14 genes.
The model file names no subsystems; reactions are grouped by the subsystem or pathway that their identifiers have in BiGG, VMH, KEGG or MetaCyc, so a group may be only a fragment of its pathway.

1. Palmitate:CoA ligase (AMP-forming), EC 6.2.1.3
   Palmitate + H+ + ATP + CoA → PPi + AMP + Palmitoyl-CoA  (cytosol)
   Genes: peg_4454 or peg_405 or peg_2568 or peg_2409 or peg_3910 or peg_1746

2. hexadecanoyl-ACP:[acyl-carrier-protein] transferase
   hexadecanoyl-acp + CoA ⇌ ACP + Palmitoyl-CoA  (cytosol)
   Genes: peg_1976

3. malonyl-ACP:[acyl-carrier-protein] transferase, EC 2.3.1.39, 2.3.1.85, 2.3.1.86
   ACP + Malonyl-CoA ⇌ Malonyl-acyl-carrierprotein- + CoA  (cytosol)
   Genes: peg_1976

4. hexanoyl-[acyl-carrier protein]:malonyl-[acyl-carrier-protein], EC 2.3.1.179, 2.3.1.180, 2.3.1.41
   Hexanoyl-ACP + H+ + Malonyl-acyl-carrierprotein- → ACP + 3-oxooctanoyl-acp + CO2  (cytosol)
   Genes: peg_371 or peg_2733 or peg_467 or peg_369

5. (3R)-3-Hydroxyoctanoyl-[acyl-carrier-protein]:NADP+ oxidoreductase, EC 1.1.1.100, 2.3.1.85, 2.3.1.86
   NADP + (R)-3-Hydroxyoctanoyl-[acyl-carrier protein] ⇌ H+ + NADPH + 3-oxooctanoyl-acp  (cytosol)
   Genes: GAP

6. acetyl-CoA:[acyl-carrier-protein] S-acetyltransferase, EC 2.3.1.179, 2.3.1.180, 2.3.1.38
   ACP + Acetyl-CoA ⇌ Acetyl-ACP + CoA  (cytosol)
   Genes: peg_371 or peg_2733 or peg_467 or peg_369

7. Acyl-[acyl-carrier-protein]:malonyl-[acyl-carrier-protein], EC 2.3.1.179, 2.3.1.180, 2.3.1.41
   H+ + Malonyl-acyl-carrierprotein- + Acetyl-ACP → Acetoacetyl-ACP + ACP + CO2  (cytosol)
   Genes: peg_371 or peg_2733 or peg_467 or peg_369

8. (3R)-3-Hydroxybutanoyl-[acyl-carrier protein]:NADP+ oxidoreductase, EC 1.1.1.100, 2.3.1.85, 2.3.1.86
   (R)-3-Hydroxybutanoyl-[acyl-carrier protein] + NADP ⇌ Acetoacetyl-ACP + H+ + NADPH  (cytosol)
   Genes: GAP

9. Octanoyl-[acyl-carrier protein]:malonyl-[acyl-carrier-protein], EC 2.3.1.179, 2.3.1.180, 2.3.1.41
   H+ + Octanoyl-ACP + Malonyl-acyl-carrierprotein- → ACP + 3-oxodecanoyl-acp + CO2  (cytosol)
   Genes: peg_371 or peg_2733 or peg_467 or peg_369

10. (3R)-3-Hydroxydecanoyl-[acyl-carrier-protein]:NADP+ oxidoreductase, EC 1.1.1.100, 2.3.1.85, 2.3.1.86
   (R)-3-Hydroxydecanoyl-[acyl-carrier protein] + NADP ⇌ H+ + 3-oxodecanoyl-acp + NADPH  (cytosol)
   Genes: GAP

11. Tetradecanoyl-[acyl-carrier protein]:malonyl-[acyl-carrier-protein], EC 2.3.1.179, 2.3.1.180, 2.3.1.41
   Myristoyl-ACP + H+ + Malonyl-acyl-carrierprotein- → ACP + 3-oxohexadecanoyl-acp + CO2  (cytosol)
   Genes: peg_371 or peg_2733 or peg_467 or peg_369

12. dodecanoyl-[acyl-carrier-protein]:malonyl-[acyl-carrier-protein], EC 2.3.1.179, 2.3.1.180, 2.3.1.41
   H+ + Dodecanoyl-ACP + Malonyl-acyl-carrierprotein- → ACP + 3-oxotetradecanoyl-acp + CO2  (cytosol)
   Genes: peg_371 or peg_2733 or peg_467 or peg_369

13. (3R)-3-Hydroxytetradecanoyl-[acyl-carrier-protein]:NADP+, EC 1.1.1.100, 2.3.1.85, 2.3.1.86
   NADP + HMA ⇌ H+ + NADPH + 3-oxotetradecanoyl-acp  (cytosol)
   Genes: GAP

14. butyryl-[acyl-carrier protein]:malonyl-[acyl-carrier-protein], EC 2.3.1.179, 2.3.1.180, 2.3.1.41
   H+ + Malonyl-acyl-carrierprotein- + Butyryl-ACP → ACP + 3-Oxohexanoyl-[acp] + CO2  (cytosol)
   Genes: peg_371 or peg_2733 or peg_467 or peg_369

15. (3R)-3-Hydroxyhexanoyl-[acyl-carrier-protein]:NADP+ oxidoreductase, EC 1.1.1.100, 2.3.1.85, 2.3.1.86
   NADP + D-3-Hydroxyhexanoyl-[acp] ⇌ H+ + NADPH + 3-Oxohexanoyl-[acp]  (cytosol)
   Genes: GAP

16. Decanoyl-[acyl-carrier protein]:malonyl-[acyl-carrier-protein], EC 2.3.1.179, 2.3.1.180, 2.3.1.41
   H+ + Decanoyl-ACP + Malonyl-acyl-carrierprotein- → 3-oxododecanoyl-acp + ACP + CO2  (cytosol)
   Genes: peg_371 or peg_2733 or peg_467 or peg_369

17. (3R)-3-Hydroxydodecanoyl-[acyl-carrier-protein]:NADP+ oxidoreductase, EC 1.1.1.100, 2.3.1.85, 2.3.1.86
   NADP + D-3-Hydroxydodecanoyl-[acp] ⇌ 3-oxododecanoyl-acp + H+ + NADPH  (cytosol)
   Genes: GAP

18. (3R)-3-Hydroxybutanoyl-[acyl-carrier-protein] hydro-lyase, EC 4.2.1.58
   (R)-3-Hydroxybutanoyl-[acyl-carrier protein] ⇌ H2O + But-2-enoyl-[acyl-carrier protein]  (cytosol)
   Genes: peg_810

19. Butyryl-[acyl-carrier protein]:malonyl-CoA, EC 1.3.1.9, 2.3.1.86
   NADH + H+ + But-2-enoyl-[acyl-carrier protein] → NAD + Butyryl-ACP  (cytosol)
   Genes: peg_1024

20. (3R)-3-Hydroxybutanoyl-[acyl-carrier-protein] hydro-lyase, EC 2.3.1.85, 2.3.1.86, 4.2.1.58
   D-3-Hydroxydodecanoyl-[acp] ⇌ H2O + (2E)-Dodecenoyl-[acp]  (cytosol)
   Genes: peg_810

21. Dodecanoyl-[acyl-carrier protein]:malonyl-CoA, EC 1.3.1.9, 2.3.1.86
   (2E)-Dodecenoyl-[acp] + NADH + H+ → Dodecanoyl-ACP + NAD  (cytosol)
   Genes: peg_1024

22. (3R)-3-Hydroxypalmitoyl-[acyl-carrier-protein] hydro-lyase, EC 2.3.1.85, 2.3.1.86, 4.2.1.61
   R-3-hydroxypalmitoyl-acyl-carrierprotein- ⇌ H2O + (2E)-Hexadecenoyl-[acp]  (cytosol)
   Genes: peg_810

23. Hexadecanoyl-[acyl-carrier protein]:malonyl-CoA, EC 1.3.1.9, 2.3.1.86
   NADH + H+ + (2E)-Hexadecenoyl-[acp] → hexadecanoyl-acp + NAD  (cytosol)
   Genes: peg_1024

24. (3R)-3-Hydroxybutanoyl-[acyl-carrier-protein] hydro-lyase, EC 2.3.1.85, 2.3.1.86, 4.2.1.58
   (R)-3-Hydroxydecanoyl-[acyl-carrier protein] ⇌ H2O + (2E)-Decenoyl-[acp]  (cytosol)
   Genes: peg_810

25. Decanoyl-[acyl-carrier protein]:malonyl-CoA, EC 1.3.1.9, 2.3.1.86
   NADH + H+ + (2E)-Decenoyl-[acp] → Decanoyl-ACP + NAD  (cytosol)
   Genes: peg_1024

26. (3R)-3-Hydroxybutanoyl-[acyl-carrier-protein] hydro-lyase, EC 2.3.1.85, 2.3.1.86, 4.2.1.58
   (R)-3-Hydroxyoctanoyl-[acyl-carrier protein] ⇌ H2O + (2E)-Octenoyl-[acp]  (cytosol)
   Genes: peg_810

27. Octanoyl-[acyl-carrier protein]:malonyl-CoA, EC 1.3.1.9, 2.3.1.86
   NADH + H+ + (2E)-Octenoyl-[acp] → Octanoyl-ACP + NAD  (cytosol)
   Genes: peg_1024

28. (3R)-3-Hydroxybutanoyl-[acyl-carrier-protein] hydro-lyase, EC 2.3.1.85, 2.3.1.86, 4.2.1.58
   D-3-Hydroxyhexanoyl-[acp] ⇌ H2O + (2E)-Hexenoyl-[acp]  (cytosol)
   Genes: peg_810

29. Hexanoyl-[acyl-carrier protein]:malonyl-CoA, EC 1.3.1.9, 2.3.1.86
   NADH + H+ + (2E)-Hexenoyl-[acp] → Hexanoyl-ACP + NAD  (cytosol)
   Genes: peg_1024

30. (3R)-3-Hydroxypalmitoyl-[acyl-carrier-protein] hydro-lyase, EC 2.3.1.85, 2.3.1.86, 4.2.1.59
   HMA ⇌ H2O + (2E)-Tetradecenoyl-[acp]  (cytosol)
   Genes: peg_810

31. Tetradecanoyl-[acyl-carrier protein]:malonyl-CoA, EC 1.3.1.9, 2.3.1.86
   (2E)-Tetradecenoyl-[acp] + NADH + H+ → Myristoyl-ACP + NAD  (cytosol)
   Genes: peg_1024

Subsystem: Fatty acid biosynthesis